# Cardiolipin Biosynthesis CL(12:0/12:0/20:0/22:0) (SMP0005256, PW006054)

Organism: Saccharomyces cerevisiae
Category: Metabolite Pathway / Metabolic

## Description
The biosynthesis of cardiolipin (CL) begins in the endoplasmic reticulum. Glycerone phosphate interacts with an NADPH resulting in the release of NADP and glycerol 3-phosphate. Glycerol 3-phosphate reacts with glycerol-3-phosphate O-acyltransferase resulting in the release of 1-acyl-sn-glycerol 3-phosphate (lysophosphatidic acid or LysoPA). The resulting compound reacts with an acyl-CoA via lysophosphatidate acyltransferase, resulting in the release of a phosphatidic acid (PA or 1,2-diacyl-sn-glycerol 3-phosphate). Phosphatidic acid is transported to the mitochondrial outer membrane. Once in, it gets transported into the mitochondrial inner membrane. The phosphatidic acid reacts with cytidine triphosphate through a phosphatidate cytidyltransferase resulting in the release of a CDP-diacylglycerol (CDP-DG). The resulting compound reacts with a glycerol 3-phosphate through a CDP-diacylglycerol-glycerol-3-phosphate 3-phosphatidyltransferase resulting in the release of cytidine monophosphate and phosphatidylglycerophosphate (PGP). PGP reacts with phosphatidylglycerophosphatase GEP4 resulting in the release of phosphatidylglycerol (PG). PG reacts with a CDP-DG through a cardiolipin synthase resulting in the release of CL and cytidine monophosphate. Cardiolipin remodelling begins with the removal of an acyl chain to form 1-monolysocardiolipin (1-MLCL) via the lipase Cld1p. This is followed by the enzyme Taz1p transferring an acyl chain from a phospholipid (e.g. phosphatidylcholine) to reform cardiolipin.

## Reactions
1. Hydrogen Ion + Glycerone phosphate + NADPH => NADP + Glycerol 3-phosphate
2. (2E)-Hexadecenoyl-CoA + Glycerol 3-phosphate => Coenzyme A + 1-palmitoylglycerol 3-phosphate; enzyme: Glycerol-3-phosphate O-acyltransferase (GPT2, SCT1)
3. Palmityl-CoA + 1-palmitoylglycerol 3-phosphate => Coenzyme A + PA(12:0/12:0); enzyme: oleoyl-CoA: lysophosphatidate acyltransferase (LOA1, ALE1, TGL4, SLC1, TGL5)
4. Transport: PA(12:0/12:0) [Endoplasmic Reticulum] => PA(12:0/12:0) [Mitochondrial Outer Membrane]; transporter: ERMES COMPLEX (MMM1, MDM12, MDM10, MDM34)
5. Transport: PA(12:0/12:0) [Mitochondrial Outer Membrane] => PA(12:0/12:0) [Inner Membrane]; transporter: Ups1/Mdm35p heterodimer (UPS1, MDM35)
6. Cytidine triphosphate + Hydrogen Ion + PA(12:0/12:0) => CDP-DG(12:0/12:0) + Pyrophosphate; enzyme: Phosphatidate cytidylyltransferase (CDS1, TAM41); EC 2.7.7.41
7. CDP-DG(12:0/12:0) + Glycerol 3-phosphate => Cytidine monophosphate + PGP(12:0/12:0) + Hydrogen Ion; enzyme: CDP-diacylglycerol--glycerol-3-phosphate 3-phosphatidyltransferase (PGS1); EC 2.7.8.5
8. Water + PGP(12:0/12:0) => PG(12:0/12:0) + Phosphate; enzyme: Phosphatidylglycerophosphatase GEP4, mitochondrial (GEP4); EC 3.1.3.27
9. PG(12:0/12:0) + CDP-DG(20:0/22:0) => Cytidine monophosphate + Hydrogen Ion + CL(12:0/12:0/20:0/22:0); enzyme: Cardiolipin synthase (CMP-forming) (CRD1); EC 2.7.8.41
10. CL(12:0/12:0/20:0/22:0) => CL(12:0/12:0/20:0/22:0) (the change is not specified)
11. CL(12:0/12:0/20:0/22:0) => 1-MLCL(0:0/12:0/20:0/22:0); enzyme: lipase Cldp1 (CENPK1137D_3078)
12. 1-MLCL(0:0/12:0/20:0/22:0) => 2-MLCL(12:0/20:0/22:0/0:0)
13. 2-MLCL(12:0/20:0/22:0/0:0) => 2-MLCL(12:0/20:0/22:0/0:0) (the change is not specified)
14. 2-MLCL(12:0/20:0/22:0/0:0) => CL(12:0/12:0/20:0/22:0); enzyme: transacylase Taz1p (CENPK1137D_1833)

## Proteins
Glycerol-3-phosphate O-acyltransferase 2 (GPT2, P36148); Glycerol-3-phosphate O-acyltransferase 1 (SCT1, P32784); acyl-CoA:lyso-phospholipid acyltransferase (ALE1, Q08548); Probable 1-acyl-sn-glycerol-3-phosphate acyltransferase (SLC1, P33333); Lipase 4 (TGL4, P36165); Lysophosphatidic acid:oleoyl-CoA acyltransferase 1 (LOA1, Q06508); Lipase 5 (TGL5, Q12043); CDP-diacylglycerol--glycerol-3-phosphate 3-phosphatidyltransferase (PGS1, P25578); Phosphatidate cytidylyltransferase, mitochondrial (TAM41, P53230); Phosphatidylglycerophosphatase GEP4, mitochondrial (GEP4, P38812); Protein UPS1, mitochondrial (UPS1, Q05776); Mitochondrial distribution and morphology protein 34 (MDM34, P53083); Phosphatidate cytidylyltransferase (CDS1, P38221); Mitochondrial distribution and morphology protein 35 (MDM35, O60200); Maintenance of mitochondrial morphology protein 1 (MMM1, P41800); Mitochondrial distribution and morphology protein 10 (MDM10, P18409); Mitochondrial distribution and morphology protein 12 (MDM12, Q92328); Cardiolipin synthase (CMP-forming) (CRD1, Q07560); lipase Cldp1 (CENPK1137D_3078, N1P9W4); transacylase Taz1p (CENPK1137D_1833, N1NWI7)

## Metabolites
(2E)-Hexadecenoyl-CoA; 1-MLCL(0:0/12:0/20:0/22:0); 1-palmitoylglycerol 3-phosphate; 2-MLCL(12:0/20:0/22:0/0:0); CDP-DG(12:0/12:0); CDP-DG(20:0/22:0); CL(12:0/12:0/20:0/22:0); Coenzyme A; Cytidine monophosphate; Cytidine triphosphate; Glycerol 3-phosphate; Glycerone phosphate; Hydrogen Ion; NADP; NADPH; PA(12:0/12:0); PG(12:0/12:0); PGP(12:0/12:0); Palmityl-CoA; Phosphate; Pyrophosphate; Water

## References
PMID 8196651, PMID 7961476, PMID 15210723, PMID 7476212, PMID 8789261, PMID 9169874, PMID 11544256, PMID 8196765, PMID 24374639, PMID 7608137, PMID 1332308, PMID 8972579, PMID 8203164